NM10 (wtscott31/megasphaera-mjr8396c-gem): ppGpp biosynthesis
Organism: an organism or community that the file does not name
3 reactions and 1 gene.

1. ATP:GTP 3'-diphosphotransferase (rxn00303_c0), EC 2.7.6.5
   ATP + GTP => 2 H+ + AMP + Guanosine 5'-triphosphate,3'-diphosphate  (cytosol)
   Genes: APHY01000035_1_32
   KEGG R00429; MetaNetX MNXR100457

2. GDP diphosphokinase (rxn08598_c0), EC 2.7.6.5
   ATP + GDP => 2 H+ + AMP + Guanosine 3',5'-bis(diphosphate)  (cytosol)
   Genes: APHY01000035_1_32
   MetaNetX MNXR100088

3. guanosine-3',5'-bis(diphosphate) 3'-diphosphohydrolase (rxn00242_c0), EC 3.1.7.2
   H2O + Guanosine 3',5'-bis(diphosphate) => PPi + GDP  (cytosol)
   Genes: APHY01000035_1_32
   KEGG R00336; MetaNetX MNXR103109